Path2Models BMID000000141613: Folate biosynthesis
Organism: Thermoanaerobacter wiegelii Rt8.B1
14 reactions and 8 genes.
The model assigns no subsystems; reactions are grouped by the KEGG pathway of their KEGG reaction, so a group may be only a fragment of its pathway. Arrows are two-way because the pipeline did not curate directions.

reaction | equation | compartment | EC | gene rule | PMID
7,8-dihydropteroate:L-glutamate ligase (ADP-forming) | H(+) + dihydrofolate(2-) + ADP + phosphate <-> ATP + L-glutamate + 7,8-dihydropteroate | intracellular | 6.3.2.12, 6.3.2.17 | Thewi_0889 | -
2-amino-4-hydroxy-6-hydroxymethyl-7,8-dihydropteridine-diphosphate:4-aminobenzoate 2-amino-4-hydroxydihydropteridine-6-methenyltransferase | 2-Amino-4-hydroxy-6-hydroxymethyl-7,8-dihydropteridine diphosphate + 4-aminobenzoate <-> diphosphate(3-) + 7,8-dihydropteroate | intracellular | 2.5.1.15 | Thewi_2311 | -
2-amino-4-hydroxy-6-hydroxymethyl-7,8-dihydropteridine:4-aminobenzoate 2-amino-4-hydroxydihydropteridine-6-methenyltransferase | H2O + 7,8-dihydropteroate <-> 4-aminobenzoate + 2-amino-6-(hydroxymethyl)-7,8-dihydropteridin-4-ol | intracellular | 2.5.1.15 | Thewi_2311 | -
ATP:2-amino-4-hydroxy-6-hydroxymethyl-7,8-dihydropteridine 6'-pyrophosphotransferase | H(+) + 2-Amino-4-hydroxy-6-hydroxymethyl-7,8-dihydropteridine diphosphate + AMP <-> ATP + 2-amino-6-(hydroxymethyl)-7,8-dihydropteridin-4-ol | intracellular | 2.7.6.3 | Thewi_2310 | -
GTP 8,9-lyase (cyclic pyranopterin monophosphate-forming) | H2O + GTP <-> diphosphate(3-) + cyclic pyranopterin monophosphate hydrate | intracellular | 4.1.99.18 | Thewi_0388 or Thewi_0389 | -
Tetrahydrofolyl-[Glu](n):L-glutamate gamma-ligase (ADP-forming) | Tetrahydrofolyl-[Glu](n) + ATP + L-glutamate <-> Tetrahydrofolyl-[Glu](n) + ADP + phosphate | intracellular | 6.3.2.17 | Thewi_0889 | -
Tetrahydrofolate:L-glutamate gamma-ligase (ADP-forming) | ATP + (6S)-5,6,7,8-tetrahydrofolate + L-glutamate <-> a tetrahydrofolate-glutamate + ADP + phosphate | intracellular | 6.3.2.17 | Thewi_0889 | -
GTP 8,9-hydrolase | H(+) + H2O + GTP <-> Formamidopyrimidine nucleoside triphosphate | intracellular | 3.5.4.16 | Thewi_2312 | -
formamidopyrimidine nucleoside triphosphate amidohydrolase | H2O + Formamidopyrimidine nucleoside triphosphate <-> 2 H(+) + formate + triaminopyrimidine triphosphate | intracellular | 3.5.4.16 | Thewi_2312 | -
2,5-Diaminopyrimidine nucleoside triphosphate mutase | H(+) + triaminopyrimidine triphosphate <-> 2,5-Diamino-6-(5'-triphosphoryl-3',4'-trihydroxy-2'-oxopentyl)- amino-4-oxopyrimidine | intracellular | 3.5.4.16 | Thewi_2312 | -
2-Amino-4-hydroxy-6-(erythro-1,2,3-trihydroxypropyl) dihydropteridine triphosphate hydrolase | H(+) + H2O + 7,8-dihydroneopterin 3'-triphosphate(4-) <-> 2,5-Diamino-6-(5'-triphosphoryl-3',4'-trihydroxy-2'-oxopentyl)- amino-4-oxopyrimidine | intracellular | 3.5.4.16 | Thewi_2312 | -
7-aminomethyl-7-carbaguanine:NADP+ oxidoreductase | 3 H(+) + 7-cyano-7-deazaguanine + 2 NADPH <-> 7-ammoniomethyl-7-deazaguanine + 2 NADP(+) | intracellular | 1.7.1.13 | Thewi_0998 | -
2-amino-4-hydroxy-6-(erythro-1,2,3-trihydroxypropyl) dihydropteridine triphosphate lyase | H(+) + triphosphate(4-) + 6-pyruvoyl-5,6,7,8-tetrahydropterin <-> H(+) + 7,8-dihydroneopterin 3'-triphosphate(4-) | intracellular | 4.2.3.12 | Thewi_2309 | -
7,8-dihydroneopterin 3'-triphosphate acetaldehyde-lyase (6-carboxy-5,6,7,8-tetrahydropterin and triphosphate-forming) | H(+) + H2O + 7,8-dihydroneopterin 3'-triphosphate(4-) <-> 2 H(+) + 6-carboxy-5,6,7,8-tetrahydropterin + triphosphate(4-) + acetaldehyde | intracellular | 4.1.2.50 | Thewi_2309 | -

Genes: Thewi_0889, Thewi_2311, Thewi_2310, Thewi_2312, Thewi_2309, Thewi_0388, Thewi_0389, Thewi_0998